AGORA2 Klebsiella pneumoniae subsp pneumoniae ST258 K26BO: Phenylalanine metabolism
Organism: Klebsiella pneumoniae subsp pneumoniae ST258 K26BO
26 reactions and 45 genes.
Reactions are grouped by the subsystem they have in other AGORA2 strains.

1. 3-hydroxycinnamate hydroxylase (3HCINNMH), EC 1.14.13.-
   3-hydroxycinnamic acid + proton + Nicotinamide adenine dinucleotide - reduced + O2 => 2,3-dihydroxicinnamic acid + Water + Nicotinamide adenine dinucleotide  (cytoplasm)
   Genes: BN426_RS04990

2. 3-(3-hydroxy-phenyl)propionate hydroxylase (3HPPPNH), EC 1.14.13.-
   3-(3-hydroxy-phenyl)propionate + proton + Nicotinamide adenine dinucleotide - reduced + O2 => 3-(2,3-Dihydroxyphenyl)propanoate + Water + Nicotinamide adenine dinucleotide  (cytoplasm)
   Genes: BN426_RS04990

3. 3-deoxy-D-arabino-heptulosonate 7-phosphate synthetase (DDPA), EC 4.1.2.15
   D-Erythrose 4-phosphate + Water + Phosphoenolpyruvate => 2-Dehydro-3-deoxy-D-arabino-heptonate 7-phosphate + hydrogenphosphate  (cytoplasm)
   Genes: unknown gene and (BN426_RS04235 or BN426_RS23845 or BN426_RS03495) and unknown gene

4. 3-dehydroquinate synthase (DHQS), EC 4.2.3.4
   2-Dehydro-3-deoxy-D-arabino-heptonate 7-phosphate => 3-Dehydroquinate + hydrogenphosphate  (cytoplasm)
   Genes: WP_002920264.1 or BN426_RS08310

5. 3-dehydroquinate dehydratase, irreversible (DHQTi), EC 4.2.1.10
   3-Dehydroquinate => 3-Dehydroshikimate + Water  (cytoplasm)
   Genes: BN426_RS16990 or BN426_RS14445 or WP_002918732.1

6. shikimate dehydrogenase (SHK3Dr), EC 1.1.1.25
   3-Dehydroshikimate + proton + Nicotinamide adenine dinucleotide phosphate - reduced <=> Nicotinamide adenine dinucleotide phosphate + Shikimate  (cytoplasm)
   Genes: BN426_RS08670 or BN426_RS22720 or WP_004225686.1 or BN426_RS16980 or WP_002884583.1 or BN426_RS07120 or WP_002888460.1 or WP_002919126.1

7. shikimate kinase (SHKK), EC 2.7.1.71
   ATP + Shikimate => ADP + proton + Shikimate 5-phosphate  (cytoplasm)
   Genes: BN426_RS08305 or WP_002890276.1 or BN426_RS23005 or WP_002920267.1

8. 3-phosphoshikimate 1-carboxyvinyltransferase (PSCVT), EC 2.5.1.19
   Phosphoenolpyruvate + Shikimate 5-phosphate <=> 5-O-(1-Carboxyvinyl)-3-phosphoshikimate + hydrogenphosphate  (cytoplasm)
   Genes: BN426_RS20945

9. chorismate synthase (CHORS), EC 4.2.3.5
   5-O-(1-Carboxyvinyl)-3-phosphoshikimate => chorismate + hydrogenphosphate  (cytoplasm)
   Genes: BN426_RS18375 or WP_002913342.1

10. chorismate mutase (CHORM), EC 5.4.99.5
   chorismate => Prephenate  (cytoplasm)

11. L-arogenate aminotransferase (LAGAT)
   L-Arogenate + 2-Oxoglutarate <=> L-glutamate + Prephenate  (cytoplasm)
   Genes: WP_004174227.1 or BN426_RS12570

12. Phenylalanine Transaminase (PHETA1), EC 2.6.1.1, 2.6.1.42, 2.6.1.5, 2.6.1.57, 2.6.1.58, 2.6.1.9
   2-Oxoglutarate + L-phenylalanine <=> L-glutamate + keto-phenylpyruvate  (cytoplasm)
   Genes: BN426_RS01210 or BN426_RS02745

13. Phenylpyruvate:Oxygen Oxidoreductase (Hydroxylating, Decarboxylating) (PPOR), EC 1.13.11.27
   O2 + keto-phenylpyruvate => 2-Hydroxyphenylacetate + Carbon dioxide  (cytoplasm)
   Genes: BN426_RS25655 or BN426_RS25655

14. L-arogenate:2-oxoglutarate aminotransferase (LARGNAT), EC 2.6.1.57
   L-Arogenate + Oxaloacetate <=> L-aspartate + Prephenate  (cytoplasm)
   Genes: BN426_RS02745 or BN426_RS01210 or BN426_RS08920

15. prephenate dehydratase (PPNDH), EC 4.2.1.51
   proton + Prephenate => Carbon dioxide + Water + keto-phenylpyruvate  (cytoplasm)
   Genes: BN426_RS04250

16. Quinate:NAD+ 5-oxidoreductase (QUI5OR)
   Nicotinamide adenine dinucleotide + Quinate <=> 3-Dehydroquinate + proton + Nicotinamide adenine dinucleotide - reduced  (cytoplasm)
   Genes: WP_002907558.1

17. 2-hydroxy-6-ketonona-2,4-dienedioic acid hydrolase (HKNDDH), EC 3.7.1.-
   Water + 2-Hydroxy-6-oxonona-2,4-diene-1,9-dioate => proton + 2-Oxopent-4-enoate + Succinate  (cytoplasm)
   Genes: BN426_RS04995

18. 2-oxopent-4-enoate hydratase (OP4ENH), EC 4.2.1.80
   Water + 2-Oxopent-4-enoate => 4-Hydroxy-2-oxopentanoate  (cytoplasm)
   Genes: BN426_RS05000 or WP_002908598.1

19. 4-hydroxy-2-oxopentanoate aldolase (HOPNTAL), EC 4.1.3.39
   4-Hydroxy-2-oxopentanoate => Acetaldehyde + Pyruvate  (cytoplasm)
   Genes: BN426_RS05010 or WP_004151836.1 or BN426_RS05010 or WP_004151836.1

20. 2-hydroxy-6-ketononotrienedioate hydrolase (HKNTDH), EC 3.7.1.14
   Water + 2-hydroxy-6-ketononatrienedioate => Fumarate + proton + 2-Oxopent-4-enoate  (cytoplasm)
   Genes: BN426_RS04995

21. Melilotate 3-monooxygenase (MELTOX), EC 1.14.13.4
   proton + Melilotate + Nicotinamide adenine dinucleotide - reduced + O2 => 3-(2,3-Dihydroxyphenyl)propanoate + Water + Nicotinamide adenine dinucleotide  (cytoplasm)
   Genes: BN426_RS04990

22. L-Phenylalanine Carboxy-Lyase (PHYCBOXL), EC 4.1.1.28, 4.1.1.53
   proton + L-phenylalanine => Carbon dioxide + 2-phenylethanamine  (cytoplasm)
   Genes: BN426_RS12510 or WP_004151857.1

23. L-Phenylalanine ammonia-lyase (PhAL)
   L-phenylalanine <=> trans-Cinnamate + Ammonium  (cytoplasm)
   Genes: WP_002895420.1 or BN426_RS19795

24. Quinate:pyrroloquinoline-quinone 5-oxidoreductase (QUIDH), EC 1.1.99.25
   Pyrroloquinoline-quinone + Quinate => 3-Dehydroquinate + Reduced pyrroloquinoline-quinone  (cytoplasm)
   Genes: BN426_RS11935

25. Phenylacetaldehyde:NAD+ Oxidoreductase Phenylalanine Metabolism Styrene Degradation (r0545), EC 1.2.1.5
   Water + Nicotinamide adenine dinucleotide + phenylacetaldehyde => 2 proton + Nicotinamide adenine dinucleotide - reduced + phenylacetate  (cytoplasm)
   Genes: BN426_RS02640 or WP_004230151.1

26. Phenylacetate Coenzyme A Ligase (PACCOAL), EC 6.2.1.30
   ATP + Coenzyme A + phenylacetate => AMP + phenylacetyl-CoA(4-) + Diphosphate  (cytoplasm)
   Genes: BN426_RS02570

Genes: BN426_RS04990, BN426_RS18375, WP_002913342.1, BN426_RS04235, BN426_RS23845, BN426_RS03495, WP_002920264.1, BN426_RS08310, BN426_RS16990, BN426_RS14445, WP_002918732.1, BN426_RS04995, BN426_RS05010, WP_004151836.1, WP_004174227.1, BN426_RS12570, BN426_RS02745, BN426_RS01210, BN426_RS08920, BN426_RS05000, WP_002908598.1, BN426_RS02570, BN426_RS12510, WP_004151857.1, BN426_RS04250, BN426_RS25655, BN426_RS20945, WP_002895420.1, BN426_RS19795, WP_002907558.1, BN426_RS11935, BN426_RS08670, BN426_RS22720, WP_004225686.1, BN426_RS16980, WP_002884583.1, BN426_RS07120, WP_002888460.1, WP_002919126.1, BN426_RS08305, WP_002890276.1, BN426_RS23005, WP_002920267.1, BN426_RS02640, WP_004230151.1